Lysine degradation in Sinorhizobium meliloti (strain BL225C)
Subsystem of Path2Models BMID000000142230, a genome-scale metabolic model of Sinorhizobium meliloti (strain BL225C). It holds 9 reactions and 18 genes.
The model assigns no subsystems; reactions are grouped by the KEGG pathway of their KEGG reaction, so a group may be only a fragment of its pathway. Arrows are two-way because the pipeline did not curate directions.

reaction | equation | compartment | EC | gene rule | PMID
(S)-3-Hydroxybutanoyl-CoA hydro-lyase | H2O + crotonoyl-CoA(4-) <-> (S)-3-hydroxybutanoyl-CoA(4-) | intracellular | 4.2.1.-, 4.2.1.116, 4.2.1.17, 4.2.1.55 | SinmeB_0152 or SinmeB_3473 or SinmeB_4783 | -
(S)-3-Hydroxybutanoyl-CoA:NAD+ oxidoreductase | H(+) + NADH(2-) + acetoacetyl-CoA(4-) <-> (S)-3-hydroxybutanoyl-CoA(4-) + NAD(+) | intracellular | 1.1.1.157, 1.1.1.211, 1.1.1.35 | SinmeB_0152 or SinmeB_2476 | -
4-Trimethylammoniobutanal:NAD+ 1-oxidoreductase | H2O + NAD(+) + 4-trimethylammoniobutanal <-> 2 H(+) + NADH(2-) + 4-(trimethylammonio)butanoate | intracellular | 1.2.1.3, 1.2.1.47 | SinmeB_3057 or SinmeB_3486 or SinmeB_5059 | -
Acetyl-CoA:acetyl-CoA C-acetyltransferase | CoA + acetoacetyl-CoA(4-) <-> 2 acetyl-CoA(4-) | intracellular | 2.3.1.16, 2.3.1.9 | SinmeB_0153 or SinmeB_0498 or SinmeB_1439 or SinmeB_3034 or SinmeB_6305 | -
D-Lysine:2-oxocarboxylate aminotransferase | a 2-oxocarboxylate + D-lysinium(1+) <-> a D-amino acid + 6-amino-2-oxohexanoic acid zwitterion | intracellular | 2.6.1.21 | SinmeB_5444 | -
2-Oxoadipate:lipoamde 2-oxidoreductase(decarboxylating and acceptor-succinylating) | 2 H(+) + 2-oxoadipate(2-) + Enzyme N6-(lipoyl)lysine <-> CO(2) + [Dihydrolipoyllysine-residue succinyltransferase] S-glutaryldihydrolipoyllysine | intracellular | 1.2.4.2 | SinmeB_2880 | -
Glutaryl-CoA:dihydrolipoamide S-succinyltransferase | dihydrolipoylprotein + glutaryl-CoA(5-) <-> CoA + [Dihydrolipoyllysine-residue succinyltransferase] S-glutaryldihydrolipoyllysine | intracellular | 2.3.1.61 | SinmeB_2879 or SinmeB_4647 | -
Glutaryl-CoA:(acceptor) 2,3-oxidoreductase (decarboxylating) | CO(2) + crotonoyl-CoA(4-) + a reduced electron-transfer flavoprotein <-> Electron-transferring flavoprotein + glutaryl-CoA(5-) | intracellular | 1.3.8.6, 1.3.99.7 | SinmeB_3816 | -
L-lysine,NADPH:oxygen oxidoreductase (6-hydroxylating) | H2O + N(6)-hydroxy-L-lysine zwitterion + NADP(+) <-> dioxygen + NADPH + L-lysinium(1+) | intracellular | 1.14.13.59 | SinmeB_5349 | -

Genes: SinmeB_0152, SinmeB_2476, SinmeB_3473, SinmeB_4783, SinmeB_0153, SinmeB_0498, SinmeB_1439, SinmeB_3034, SinmeB_6305, SinmeB_5444, SinmeB_2880, SinmeB_3816, SinmeB_5349, SinmeB_3057, SinmeB_3486, SinmeB_5059, SinmeB_2879, SinmeB_4647